AGORA2 Staphylococcus epidermidis NIH05003: Valine, leucine, and isoleucine metabolism
Organism: Staphylococcus epidermidis NIH05003
37 reactions and 34 genes.

1. (S)-2-methylbutanoyl-CoA:enzyme N6-(dihydrolipoyl)lysine S-(2-methylbutanoyl)transferase, EC 2.3.1.168
   2-methylbutanoyl-CoA(4-) + dihydrolipoamide <-> S-(2-Methylbutanoyl)-dihydrolipoamide + CoA  (cytosol)
   Genes: HMPREF1388_RS06975

2. 3-methylbutanoyl-CoA:enzyme N6-(dihydrolipoyl)lysine, EC 2.3.1.168
   dihydrolipoamide + Isovaleryl-CoA <-> S-(2-Methylbutanoyl)-dihydrolipoamide + CoA  (cytosol)
   Genes: HMPREF1388_RS06975

3. LPAMMBT2, EC 1.2.4.4
   2-Methyl-1-hydroxybutyl-TPP + lipoamide <-> S-(2-Methylbutanoyl)-dihydrolipoamide + Thiamine diphosphate  (cytosol)
   Genes: HMPREF1388_RS06970 and HMPREF1388_RS06965

4. Branched-chain alpha-keto acid dehydrogenase, E1 component, beta subunit (EC 1.2.4.4)
   3-methyl-2-oxobutanoate + H+ + Thiamine diphosphate -> 2-Methyl-1-hydroxypropyl-TPP + CO2  (cytosol)
   Genes: HMPREF1388_RS06970 and HMPREF1388_RS06965

5. LPAMMPT, EC 1.2.4.4
   2-Methyl-1-hydroxypropyl-TPP + lipoamide <-> S-(2-Methylpropanoyl)-dihydrolipoamide + Thiamine diphosphate  (cytosol)
   Genes: HMPREF1388_RS06970 and HMPREF1388_RS06965

6. 2-methylpropanoyl-coa[c]:enzyme N6-(dihydrolipoyl)lysine, EC 2.3.1.168
   dihydrolipoamide + isobutyryl-CoA(4-) <-> S-(2-Methylpropanoyl)-dihydrolipoamide + CoA  (cytosol)
   Genes: HMPREF1388_RS06975

7. 3 methyl 2 oxopentanoate decarboxylase, EC 1.2.4.4
   3-methyl-2-oxopentanoate + H+ + Thiamine diphosphate -> 2-Methyl-1-hydroxybutyl-TPP + CO2  (cytosol)
   Genes: HMPREF1388_RS06965 and HMPREF1388_RS06970

8. 4-methyl-2-oxopentanoate decarboxylase, EC 1.2.4.4
   4-methyl-2-oxopentanoate + H+ + Thiamine diphosphate -> 3-Methyl-1-hydroxybutyl-TPP + CO2  (cytosol)
   Genes: HMPREF1388_RS06965 and HMPREF1388_RS06970

9. LPAMMBT, EC 1.2.4.4
   3-Methyl-1-hydroxybutyl-TPP + lipoamide <-> S-(3-Methylbutanoyl)-dihydrolipoamide + Thiamine diphosphate  (cytosol)
   Genes: HMPREF1388_RS06965 and HMPREF1388_RS06970

10. (S)-2-Aceto-2-hydroxybutanoate pyruvate-lyase (carboxylating), EC 2.2.1.6
   2-Oxobutanoate + Hydroxy ethyl Thiamin diphosphate <-> (S)-2-Aceto-2-hydroxybutanoate + Thiamine diphosphate  (cytosol)
   Genes: 1155133.3.1995_7.peg or 1155133.3.1996_6.peg

11. (S)-2-Aceto-2-hydroxybutanoate isomerase, EC 1.1.1.86, 5.4.99.3
   (S)-2-Aceto-2-hydroxybutanoate <-> (R)-3-Hydroxy-3-methyl-2-oxopentanoate  (cytosol)
   Genes: (HMPREF1388_RS01415 or ilvC [WP_001830020.1]) or (ilvC [WP_001830020.1] or HMPREF1388_RS01415)

12. (R)-2,3-Dihydroxy-3-methylpentanoate:NADP+ oxidoreductase, EC 1.1.1.86
   (R)-2,3-Dihydroxy-3-methylpentanoate + NADP+ <-> (R)-3-Hydroxy-3-methyl-2-oxopentanoate + H+ + NADPH  (cytosol)
   Genes: (ilvC [WP_001830020.1] or HMPREF1388_RS01415) or (ilvC [WP_001830020.1] or HMPREF1388_RS01415)

13. ketol-acid reductoisomerase (2-Acetolactate), EC 1.1.1.86
   (S)-2-Aceto-2-hydroxybutanoate + H+ + NADPH <-> (R)-2,3-Dihydroxy-3-methylpentanoate + NADP+  (cytosol)
   Genes: 1155133.3.1994.peg

14. Dihydroxy-acid dehydratase (2,3-dihydroxy-3-methylpentanoate), EC 4.2.1.9
   (R)-2,3-Dihydroxy-3-methylpentanoate -> 3-methyl-2-oxopentanoate + H2O  (cytosol)
   Genes: 1155133.3.1997.peg

15. Isoleucine Transaminase, EC 2.6.1.42
   2-Oxoglutarate + L-isoleucine <-> 3-methyl-2-oxopentanoate + L-glutamate  (cytosol)
   Genes: 1155133.3.38_18.peg

16. Leucine Transaminase, EC 2.6.1.42, 2.6.1.6, 2.6.1.67
   2-Oxoglutarate + L-leucine <-> 4-methyl-2-oxopentanoate + L-glutamate  (cytosol)
   Genes: 1155133.3.38_18.peg

17. Valine Transaminase, EC 2.6.1.42, 2.6.1.6
   2-Oxoglutarate + L-valine <-> 3-methyl-2-oxobutanoate + L-glutamate  (cytosol)
   Genes: 1155133.3.38_18.peg

18. 3-methyl-2-oxobutanoate synthase, EC 2.3.3.13, 4.1.3.12
   3-Carboxy-3-hydroxy-4-methylpentanoate + CoA + H+ <-> 3-methyl-2-oxobutanoate + Acetyl-CoA + H2O  (cytosol)
   Genes: 1155133.3.1992.peg or 1155133.3.1993.peg

19. pyruvatethiamin diphosphate acetaldehydetransferase, EC 2.2.1.6
   H+ + Pyruvate + Thiamine diphosphate -> CO2 + Hydroxy ethyl Thiamin diphosphate  (cytosol)
   Genes: (EQW00_RS01655 [WP_002456741.1] or HMPREF1388_RS03540) or (HMPREF1388_RS01410 and HMPREF1388_RS01405) or HMPREF1388_RS03255 or (HMPREF1388_RS08885 and HMPREF1388_RS08880) or (alsS [WP_001830666.1] or EQW00_RS04440 [WP_001830009.1]) or (HMPREF1388_RS03540 or EQW00_RS01655 [WP_002456741.1])

20. 2-Acetolactate pyruvate-lyase (carboxylating), EC 2.2.1.6
   (S)-2-Acetolactate + Thiamine diphosphate <-> Hydroxy ethyl Thiamin diphosphate + Pyruvate  (cytosol)
   Genes: 1155133.3.1995_7.peg or 1155133.3.1996_6.peg

21. acetolactate synthase, EC 2.2.1.6
   H+ + 2 Pyruvate -> (S)-2-Acetolactate + CO2  (cytosol)
   Genes: EQW00_RS04440 [WP_001830009.1] or alsS [WP_001830666.1]

22. (S)-2-Acetolactate isomerase, EC 5.4.99.3, 1.1.1.86
   (S)-2-Acetolactate <-> 2-Oxo-3-hydroxyisovalerate  (cytosol)
   Genes: 1155133.3.1994.peg

23. ketol-acid reductoisomerase (2,3-dihydroxy-3-methylbutanoate), EC 1.1.1.86
   (R)-2,3-Dihydroxy-3-methylbutanoate + NADP+ <-> 2-Oxo-3-hydroxyisovalerate + H+ + NADPH  (cytosol)
   Genes: 1155133.3.1994.peg

24. ketol-acid reductoisomerase (2,3-dihydroxy-3-methylbutanoate), EC 1.1.1.86
   (R)-2,3-Dihydroxy-3-methylbutanoate + NADP+ <-> (S)-2-Acetolactate + H+ + NADPH  (cytosol)
   Genes: 1155133.3.1994.peg

25. Lipoamide synthase, EC 1.2.4.1
   S-Acetyldihydrolipoamide + Thiamine diphosphate -> Hydroxy ethyl Thiamin diphosphate + lipoamide  (cytosol)
   Genes: HMPREF1388_RS08880 and HMPREF1388_RS08885

26. (S)-2-methylbutanoyl-CoA:oxygen 2,3-oxidoreductase, EC 1.3.8.1
   2 2-methylbutanoyl-CoA(4-) + O2 -> 2 2-methylcrotonoyl-CoA(4-) + 2 H2O  (cytosol)
   Genes: HMPREF1388_RS01935 or WP_010959264.1

27. acyl-CoA dehydrogenase (Isobutiryl-CoA), EC 1.3.8.1
   2 isobutyryl-CoA(4-) + O2 -> 2 2-Methylprop-2-enoyl-CoA + 2 H2O  (cytosol)
   Genes: HMPREF1388_RS01935 or WP_010959264.1

28. (2S)-alpha-Leucine 2,3-aminomutase
   L-leucine <-> (3R)-beta-Leucine  (cytosol)
   Genes: HMPREF1388_RS09125

29. dihydroxy-acid dehydratase (2,3-dihydroxy-3-methylbutanoate), EC 4.2.1.9
   (R)-2,3-Dihydroxy-3-methylbutanoate -> 3-methyl-2-oxobutanoate + H2O  (cytosol)
   Genes: 1155133.3.1997.peg

30. 3 hydroxyisobutyrate dehydrogenase, EC 1.1.1.31
   3-hydroxy-2-methylpropanoate + NAD+ -> 2-methyl-3-oxopropanoate + H+ + NADH  (cytosol)
   Genes: HMPREF1388_RS04085 or WP_002500421.1 or HMPREF1388_RS02240

31. (2R,3S)-3-methylmalate:NAD+ oxidoreductase
   D-erythro-3-Methylmalate + NAD+ -> 2-Oxobutanoate + CO2 + NADH  (cytosol)
   Genes: 1155133.3.1991.peg

32. 3-isopropylmalate dehydrogenase (EC 1.1.1.85)
   3-Carboxy-2-hydroxy-4-methylpentanoate + NAD+ <-> 3-Carboxy-4-methyl-2-oxopentanoate + H+ + NADH  (cytosol)
   Genes: 1155133.3.1991.peg

33. 2-Oxo-4-methyl-3-carboxypentanoate decarboxylation, EC 1.1.1.85
   3-Carboxy-4-methyl-2-oxopentanoate + H+ -> 4-methyl-2-oxopentanoate + CO2  (cytosol)

34. 3-isopropylmalate dehydratase, EC 4.2.1.33
   3-Carboxy-2-hydroxy-4-methylpentanoate <-> 2-Isopropylmaleate + H2O  (cytosol)
   Genes: 1155133.3.1989_16.peg or 1155133.3.1990_15.peg

35. 2-isopropylmalate hydratase, EC 4.2.1.33
   2-Isopropylmaleate + H2O <-> 3-Carboxy-3-hydroxy-4-methylpentanoate  (cytosol)
   Genes: 1155133.3.1989_16.peg or 1155133.3.1990_15.peg

36. 2-Methylacetyl-CoA thiolase, EC 2.3.1.16
   2-methylacetoacetyl-CoA(4-) + CoA -> Acetyl-CoA + Propanoyl-CoA  (cytosol)
   Genes: HMPREF1388_RS10980 or HMPREF1388_RS04860

37. L-Valine carboxy-lyase
   H+ + L-valine <-> CO2 + Isobutylamine  (cytosol)
   Genes: EQW00_RS11505 [WP_001832221.1] or HMPREF1388_RS00375